Pathway: Metabolic pathways - Hermetia illucens (black soldier fly) (part 4 of 9)
KEGG pathway his01100
Organism: Hermetia illucens (black soldier fly) (Eukaryotes > Animals > Insects > Diptera)
Genes are placed on KEGG's reference pathway by orthology. The organism may not use every step.

N-glycan precursor biosynthesis (module M00055, partly present):
Step 1: Dolichyl phosphate <=> N-Acetyl-D-glucosaminyldiphosphodolichol. UDP-N-acetyl-alpha-D-glucosamine + Dolichyl phosphate <=> UMP + N-Acetyl-D-glucosaminyldiphosphodolichol (R05969, EC 2.7.8.15). Catalysed by UDP-N-acetylglucosamine--dolichyl-phosphate N-acetylglucosaminephosphotransferase: Alg7 (119646719).
Step 2: N-Acetyl-D-glucosaminyldiphosphodolichol <=> N,N'-Chitobiosyldiphosphodolichol. UDP-N-acetyl-D-glucosamine + N-Acetyl-D-glucosaminyldiphosphodolichol <=> UDP + N,N'-Chitobiosyldiphosphodolichol (R05970, EC 2.4.1.141). Catalysed by beta-1,4-N-acetylglucosaminyltransferase: Alg14 (119657383).
Step 3: N,N'-Chitobiosyldiphosphodolichol <=> (GlcNAc)2 (Man)1 (PP-Dol)1. GDP-D-mannose + N,N'-Chitobiosyldiphosphodolichol <=> GDP + G00003 (R05972, EC 2.4.1.142). Catalysed by beta-1,4-mannosyltransferase: Alg1 (119659899).
Step 4: (GlcNAc)2 (Man)1 (PP-Dol)1 <=> (GlcNAc)2 (Man)2 (PP-Dol)1. GDP-D-mannose + G00003 <=> GDP + G00004 (R05973, EC 2.4.1.132). Catalysed by alpha-1,3/alpha-1,6-mannosyltransferase: Alg2 (119660205).
Step 5: (GlcNAc)2 (Man)2 (PP-Dol)1 <=> (GlcNAc)2 (Man)3 (PP-Dol)1. GDP-D-mannose + G00004 <=> GDP + G00005 (R06238, EC 2.4.1.257). Catalysed by alpha-1,3/alpha-1,6-mannosyltransferase: Alg2.
Step 6: (GlcNAc)2 (Man)3 (PP-Dol)1 <=> (GlcNAc)2 (Man)4 (PP-Dol)1. G00005 + GDP-D-mannose <=> G10526 + GDP (R06127, EC 2.4.1.131). Catalysed by alpha-1,2-mannosyltransferase: Alg11 (119648138).
Step 7: (GlcNAc)2 (Man)4 (PP-Dol)1 <=> (GlcNAc)2 (Man)5 (PP-Dol)1. G10526 + GDP-D-mannose <=> G00006 + GDP (R06128, EC 2.4.1.131). Catalysed by alpha-1,2-mannosyltransferase: Alg11.
Step 8: (GlcNAc)2 (Man)5 (PP-Dol)1 <=> (GlcNAc)2 (Man)6 (PP-Dol)1. Dolichyl phosphate D-mannose + G00006 <=> Dolichyl phosphate + G10595 (R06258, EC 2.4.1.258). Catalysed by alpha-1,3-mannosyltransferase: Alg3 (119646489).
Step 9: (GlcNAc)2 (Man)6 (PP-Dol)1 <=> (GlcNAc)2 (Man)7 (PP-Dol)1. Dolichyl phosphate D-mannose + G10595 <=> Dolichyl phosphate + G10596 (R06259, EC 2.4.1.259). Catalysed by alpha-1,2-mannosyltransferase: Alg9 (119659169).
Step 10: (GlcNAc)2 (Man)7 (PP-Dol)1 <=> (GlcNAc)2 (Man)8 (PP-Dol)1. Dolichyl phosphate D-mannose + G10596 <=> Dolichyl phosphate + G10597 (R06260, EC 2.4.1.260). Catalysed by alpha-1,6-mannosyltransferase: Alg12 (119652389).
Step 11: (GlcNAc)2 (Man)8 (PP-Dol)1 <=> (GlcNAc)2 (Man)9 (PP-Dol)1. Dolichyl phosphate D-mannose + G10597 <=> Dolichyl phosphate + G00007 (R06261, EC 2.4.1.261). Catalysed by alpha-1,2-mannosyltransferase: Alg9.
Step 12: From the substrate of step 1: Dolichyl phosphate <=> Dolichyl beta-D-glucosyl phosphate. UDP-glucose + Dolichyl phosphate <=> UDP + Dolichyl beta-D-glucosyl phosphate (R01005, EC 2.4.1.117). Catalysed by dolichyl-phosphate beta-glucosyltransferase: wol (119646847).
Step 13: Dolichyl beta-D-glucosyl phosphate + (GlcNAc)2 (Man)9 (PP-Dol)1 <=> (Glc)1 (GlcNAc)2 (Man)9 (PP-Dol)1. Dolichyl D-glucosyl phosphate + G00007 <=> Dolichyl phosphate + G10598 (R06262, EC 2.4.1.267). Catalysed by alpha-1,3-glucosyltransferase: gny (119654500).
Step 14: (Glc)1 (GlcNAc)2 (Man)9 (PP-Dol)1 <=> (Glc)2 (GlcNAc)2 (Man)9 (PP-Dol)1. Dolichyl D-glucosyl phosphate + G10598 <=> Dolichyl phosphate + G10599 (R06263, EC 2.4.1.265). Catalysed by alpha-1,3-glucosyltransferase: xit (119658009).
Step 15: (Glc)2 (GlcNAc)2 (Man)9 (PP-Dol)1 <=> (Glc)3 (GlcNAc)2 (Man)9 (PP-Dol)1. Reaction R06264. No gene is listed for this step.

Lysine degradation, lysine => saccharopine => acetoacetyl-CoA (module M00032, partly present):
Step 1: L-Lysine <=> N6-(L-1,3-Dicarboxypropyl)-L-lysine. N6-(L-1,3-Dicarboxypropyl)-L-lysine + NADP+ + H2O <=> L-Lysine + 2-Oxoglutarate + NADPH + H+ (R00716, EC 1.5.1.8). Catalysed by alpha-aminoadipic semialdehyde synthase: LKRSDH (119661555).
Step 2: N6-(L-1,3-Dicarboxypropyl)-L-lysine <=> L-2-Aminoadipate 6-semialdehyde. N6-(L-1,3-Dicarboxypropyl)-L-lysine + NAD+ + H2O <=> L-Glutamate + L-2-Aminoadipate 6-semialdehyde + NADH + H+ (R02313, EC 1.5.1.9). Catalysed by alpha-aminoadipic semialdehyde synthase: LKRSDH.
Step 3: L-2-Aminoadipate 6-semialdehyde <=> L-2-Aminoadipate. L-2-Aminoadipate 6-semialdehyde + NAD+ + H2O <=> L-2-Aminoadipate + NADH + H+ (R03102, EC 1.2.1.31). Catalysed by aldehyde dehydrogenase family 7 member A1: 119657503. Alternatively: L-2-Aminoadipate 6-semialdehyde + NADP+ + H2O <=> L-2-Aminoadipate + NADPH + H+ (R03103, EC 1.2.1.31). Catalysed by aldehyde dehydrogenase family 7 member A1: 119657503.
Step 4: L-2-Aminoadipate <=> 2-Oxoadipate. Reaction R01939. No gene is listed for this step.
Step 5: 2-Oxoadipate + Enzyme N6-(lipoyl)lysine => [Dihydrolipoyllysine-residue succinyltransferase] S-glutaryldihydrolipoyllysine. 2-Oxoadipate + Enzyme N6-(lipoyl)lysine <=> [Dihydrolipoyllysine-residue succinyltransferase] S-glutaryldihydrolipoyllysine + CO2 (R01940, EC 1.2.4.-). Catalysed by 2-oxoadipate dehydrogenase E1 component: 119658597. Alternatively: 2-Oxoadipate + Thiamin diphosphate <=> 4-Carboxy-1-hydroxybutyryl-ThPP + CO2 (R13166, EC 1.2.4.-). Catalysed by 2-oxoadipate dehydrogenase E1 component: 119658597. Then: 4-Carboxy-1-hydroxybutyryl-ThPP + Enzyme N6-(lipoyl)lysine <=> [Dihydrolipoyllysine-residue succinyltransferase] S-glutaryldihydrolipoyllysine + Thiamin diphosphate (R13167, EC 1.2.4.-). Catalysed by 2-oxoadipate dehydrogenase E1 component: 119658597.
Step 6: [Dihydrolipoyllysine-residue succinyltransferase] S-glutaryldihydrolipoyllysine => Glutaryl-CoA. Glutaryl-CoA + Enzyme N6-(dihydrolipoyl)lysine <=> CoA + [Dihydrolipoyllysine-residue succinyltransferase] S-glutaryldihydrolipoyllysine (R02571, EC 2.3.1.61). Catalysed by 2-oxoglutarate dehydrogenase E2 component (dihydrolipoamide succinyltransferase): 119658767.
Alternative to steps 5-6: 2-Oxoadipate <=> Glutaryl-CoA. 2-Oxoadipate + CoA + NAD+ <=> Glutaryl-CoA + CO2 + NADH + H+ (R01933, EC 1.2.1.-). Catalysed by dihydrolipoyl dehydrogenase: 119648397; 2-oxoglutarate dehydrogenase E2 component (dihydrolipoamide succinyltransferase): 119658767; 2-oxoadipate dehydrogenase E1 component: 119658597.
Step 7: New starting compound: Enzyme N6-(dihydrolipoyl)lysine <=> Enzyme N6-(lipoyl)lysine. Reaction R07618 (119648397), as in step 6 of module M00009.
Step 8: From the product of step 6: Glutaryl-CoA <=> Crotonoyl-CoA. Glutaryl-CoA + Electron-transferring flavoprotein <=> Crotonoyl-CoA + Reduced electron-transferring flavoprotein + CO2 (R02488, EC 1.3.8.6). Catalysed by glutaryl-CoA dehydrogenase: 119657777.
Step 9: Crotonoyl-CoA <=> (S)-3-Hydroxybutanoyl-CoA. Reaction R03026 (Echs1, Mtpalpha), as in step 26 of module M00087.
Step 10: (S)-3-Hydroxybutanoyl-CoA <=> Acetoacetyl-CoA. Reaction R01975 (119653729), as in step 27 of module M00087.

Photorespiration (module M00532, partly present):
Step 1: D-Ribulose 1,5-bisphosphate <=> 2-Phosphoglycolate + 3-Phospho-D-glycerate. Reaction R03140. No gene is listed for this step.
Step 2: 2-Phosphoglycolate <=> Glycolate. 2-Phosphoglycolate + H2O <=> Glycolate + Orthophosphate (R01334, EC 3.1.3.18). Catalysed by phosphoglycolate phosphatase: 119649034.
Step 3: Glycolate + Oxygen <=> Glyoxylate + Hydrogen peroxide (R00475, EC 1.1.3.15). Catalysed by (S)-2-hydroxy-acid oxidase: 119653866, 119654872, 119655078, 119655079.
Step 4: Hydrogen peroxide => Oxygen. 2 Hydrogen peroxide <=> Oxygen + 2 H2O (R00009, EC 1.11.1.6). Catalysed by catalase: 119649978.
Step 5: From the product of step 3: Glyoxylate + L-Glutamate <=> 2-Oxoglutarate + Glycine. Glycine + 2-Oxoglutarate <=> Glyoxylate + L-Glutamate (R00372, EC 2.6.1.44). Catalysed by alanine-glyoxylate transaminase / (R)-3-amino-2-methylpropionate-pyruvate transaminase: 119647621; alanine-glyoxylate transaminase / serine-glyoxylate transaminase / serine-pyruvate transaminase: Agxt (119646183).
Alternative to step 5: Glyoxylate <=> Glycine. L-Alanine + Glyoxylate <=> Pyruvate + Glycine (R00369, EC 2.6.1.44). Catalysed by alanine-glyoxylate transaminase / (R)-3-amino-2-methylpropionate-pyruvate transaminase: 119647621; alanine-glyoxylate transaminase / serine-glyoxylate transaminase / serine-pyruvate transaminase: Agxt.
Step 6: Glycine <=> L-Serine. Reaction R00945 (Shmt), as in step 1 of module M00141.
Step 7: L-Serine + Glyoxylate <=> Hydroxypyruvate + Glycine (R00588, EC 2.6.1.45). Catalysed by alanine-glyoxylate transaminase / serine-glyoxylate transaminase / serine-pyruvate transaminase: Agxt.
Step 8: Hydroxypyruvate <=> D-Glycerate. D-Glycerate + NAD+ <=> Hydroxypyruvate + NADH + H+ (R01388, EC 1.1.1.81). Catalysed by glyoxylate/hydroxypyruvate reductase: 119659958. Alternatively: D-Glycerate + NADP+ <=> Hydroxypyruvate + NADPH + H+ (R01392, EC 1.1.1.79, 1.1.1.81). Catalysed by glyoxylate/hydroxypyruvate reductase: 119659958.
Step 9: D-Glycerate <=> 3-Phospho-D-glycerate. Reaction R01514. No gene is listed for this step.
Step 10: From the product of step 7: Glycine <=> Ammonia. Reaction R01221 (119658946, 119648397, 119660777, ppl), as in step 4 of module M00621.

Tetrahydrofolate biosynthesis, GTP => THF (module M00126, partly present):
Step 1: GTP <=> Formamidopyrimidine nucleoside triphosphate. Reaction R00428 (Pu), as in step 1 of module M00842.
Step 2: Formamidopyrimidine nucleoside triphosphate <=> 2,5-Diaminopyrimidine nucleoside triphosphate. Reaction R05046 (Pu), as in step 2 of module M00842.
Step 3: 2,5-Diaminopyrimidine nucleoside triphosphate <=> 2,5-Diamino-6-(5'-triphosphoryl-3',4'-trihydroxy-2'-oxopentyl)-amino-4-oxopyrimidine. Reaction R05048 (Pu), as in step 3 of module M00842.
Step 4: 2,5-Diamino-6-(5'-triphosphoryl-3',4'-trihydroxy-2'-oxopentyl)-amino-4-oxopyrimidine <=> 7,8-Dihydroneopterin 3'-triphosphate. Reaction R04639 (Pu), as in step 4 of module M00842.
Step 5: 7,8-Dihydroneopterin 3'-triphosphate <=> Dihydroneopterin phosphate. Reaction R04638. No gene is listed for this step.
Step 6: Dihydroneopterin phosphate <=> 7,8-Dihydroneopterin. Reaction R04621. No gene is listed for this step.
Alternative to steps 5-6: 7,8-Dihydroneopterin 3'-triphosphate <=> 7,8-Dihydroneopterin. 7,8-Dihydroneopterin 3'-triphosphate + 3 H2O <=> 7,8-Dihydroneopterin + 3 Orthophosphate (R04620, EC 3.1.3.1). Catalysed by alkaline phosphatase: 119648750, Alp4 (119652750), 119653019, Alp12 (119656179), Alp9 (119657584), 119657702.
Step 7: 7,8-Dihydroneopterin <=> 6-(Hydroxymethyl)-7,8-dihydropterin. Reaction R03504. No gene is listed for this step.
Step 8: 6-(Hydroxymethyl)-7,8-dihydropterin <=> 6-Hydroxymethyl-7,8-dihydropterin diphosphate. Reaction R03503. No gene is listed for this step.
Step 9: From the product of step 7: 6-(Hydroxymethyl)-7,8-dihydropterin <=> Dihydropteroate. Reaction R03066. No gene is listed for this step.
Step 10: From the product of step 8: 6-Hydroxymethyl-7,8-dihydropterin diphosphate <=> Dihydropteroate. Reaction R03067. No gene is listed for this step.
Step 11: Dihydropteroate <=> Dihydrofolate. ATP + Dihydropteroate + L-Glutamate <=> ADP + Orthophosphate + Dihydrofolate (R02237, EC 6.3.2.17). Catalysed by folylpolyglutamate synthase: Fpgs1 (119656203).
Step 12: Dihydrofolate <=> Tetrahydrofolate. Tetrahydrofolate + NAD+ <=> Dihydrofolate + NADH + H+ (R00936, EC 1.5.1.3). Catalysed by dihydrofolate reductase: Dhfr (119659463). Alternatively: Tetrahydrofolate + NADP+ <=> Dihydrofolate + NADPH + H+ (R00939, EC 1.5.1.3). Catalysed by dihydrofolate reductase: Dhfr.

GPI-anchor biosynthesis, core oligosaccharide (module M00065, partly present):
Step 1: 1-Phosphatidyl-D-myo-inositol <=> (GlcNAc)1 (Ino-P)1. UDP-N-acetyl-D-glucosamine + 1-Phosphatidyl-D-myo-inositol <=> UDP + G00143 (R05916, EC 2.4.1.198). Catalysed by phosphatidylinositol N-acetylglucosaminyltransferase subunit A: PIG-A (119655669); phosphatidylinositol N-acetylglucosaminyltransferase subunit C: PIG-C (119647457); dolichol phosphate-mannose biosynthesis regulatory protein: Dpm2 (119649087).
Step 2: (GlcNAc)1 (Ino-P)1 <=> (GlcN)1 (Ino-P)1. G00143 + H2O <=> G00144 + Acetate (R05917, EC 3.5.1.89). Catalysed by N-acetylglucosaminylphosphatidylinositol deacetylase: PIG-L (119660237).
Step 3: (GlcN)1 (Ino-P)1 <=> (GlcN)1 (Ino(acyl)-P)1. Reaction R05918. No gene is listed for this step.
Step 4: (GlcN)1 (Ino(acyl)-P)1 <=> (GlcN)1 (Ino(acyl)-P)1 (Man)1. Dolichyl phosphate D-mannose + G00145 <=> Dolichyl phosphate + G00146 (R05919, EC 2.4.1.-). Catalysed by GPI mannosyltransferase 1 subunit M: PIG-M (119654771).
Step 5: (GlcN)1 (Ino(acyl)-P)1 (Man)1 <=> (GlcN)1 (Ino(acyl)-P)1 (Man)2. G00146 + Dolichyl phosphate D-mannose <=> G13128 + Dolichyl phosphate (R12350, EC 2.4.1.-). Catalysed by GPI mannosyltransferase 2: PIG-V (119655152).
Step 6: (GlcN)1 (Ino(acyl)-P)1 (Man)2 <=> (GlcN)1 (Ino(acyl)-P)1 (Man)2 (EtN)1 (P)1. G13128 + Phosphatidylethanolamine <=> G00148 + 1,2-Diacyl-sn-glycerol (R12351, EC 2.7.-.-). Catalysed by GPI ethanolamine phosphate transferase 1: PIG-N (119646535).
Step 7: (GlcN)1 (Ino(acyl)-P)1 (Man)2 (EtN)1 (P)1 <=> (GlcN)1 (Ino(acyl)-P)1 (Man)3 (EtN)1 (P)1. Dolichyl phosphate D-mannose + G00148 <=> Dolichyl phosphate + G00149 (R05922, EC 2.4.1.-). Catalysed by GPI mannosyltransferase 3: PIG-B (119647463).
Step 8: (GlcN)1 (Ino(acyl)-P)1 (Man)3 (EtN)1 (P)1 <=> (GlcN)1 (Ino(acyl)-P)1 (Man)3 (EtN)2 (P)2. Phosphatidylethanolamine + G00149 <=> 1,2-Diacyl-sn-glycerol + G13044 (R08107, EC 2.7.-.-). Catalysed by GPI ethanolamine phosphate transferase 2/3 subunit F: PIG-F (119648114); GPI ethanolamine phosphate transferase 3 subunit O: PIG-O (119661178).
Step 9: (GlcN)1 (Ino(acyl)-P)1 (Man)3 (EtN)2 (P)2 <=> (GlcN)1 (Ino(acyl)-P)1 (Man)3 (EtN)3 (P)3. Phosphatidylethanolamine + G13044 <=> 1,2-Diacyl-sn-glycerol + G13152 (R12702, EC 2.7.-.-). Catalysed by GPI ethanolamine phosphate transferase 2/3 subunit F: PIG-F.

Heparan sulfate degradation (module M00078, partly present):
Step 1: Heparan sulfate <=> (GlcA)2 (GlcN)1 (GlcNAc)1 (LIdoA)1 (S)4. Reaction R07811. No gene is listed for this step.
Step 2: (GlcA)2 (GlcN)1 (GlcNAc)1 (LIdoA)1 (S)4 <=> (GlcA)2 (GlcN)1 (GlcNAc)1 (LIdoA)1 (S)3. G13034 + H2O <=> G13035 + Sulfate (R07812, EC 3.1.6.13). Catalysed by iduronate 2-sulfatase: Ids (119650036).
Step 3: (GlcA)2 (GlcN)1 (GlcNAc)1 (LIdoA)1 (S)3 <=> (GlcA)2 (GlcN)1 (GlcNAc)1 (S)3. G13035 + H2O <=> G13036 + L-Iduronic acid (R07813, EC 3.2.1.76). Catalysed by L-iduronidase: 119654735.
Step 4: (GlcA)2 (GlcN)1 (GlcNAc)1 (S)3 <=> (GlcA)2 (GlcN)1 (GlcNAc)1 (S)2. G13036 + H2O <=> G13037 + Sulfate (R07814, EC 3.10.1.1). Catalysed by N-sulfoglucosamine sulfohydrolase: Sgsh (119657337).
Step 5: (GlcA)2 (GlcN)1 (GlcNAc)1 (S)2 <=> (GlcA)2 (GlcNAc)2 (S)2. Acetyl-CoA + G13037 <=> CoA + G13038 (R07815, EC 2.3.1.78). Catalysed by heparan-alpha-glucosaminide N-acetyltransferase: Hgsnat (119661595).
Step 6: (GlcA)2 (GlcNAc)2 (S)2 <=> (GlcA)2 (GlcNAc)1 (S)2. G13038 + H2O <=> G13039 + N-Acetyl-D-glucosamine (R07816, EC 3.2.1.50). Catalysed by alpha-N-acetylglucosaminidase: Naglu (119648355).
Step 7: (GlcA)2 (GlcNAc)1 (S)2 <=> (GlcA)2 (GlcNAc)1 (S)1. Reaction R07817. No gene is listed for this step.
Step 8: (GlcA)2 (GlcNAc)1 (S)1 <=> (GlcA)1 (GlcNAc)1 (S)1. G13040 + H2O <=> G09660 + D-Glucuronate (R07818, EC 3.2.1.31). Catalysed by beta-glucuronidase: 119654257, 119654258.
Step 9: (GlcA)1 (GlcNAc)1 (S)1 <=> (GlcA)1 (GlcNAc)1. G09660 + H2O <=> G02632 + Sulfate (R07819, EC 3.1.6.14). Catalysed by N-acetylglucosamine-6-sulfatase: 119654404.

Ubiquinone biosynthesis, eukaryotes, 4-hydroxybenzoate + polyprenyl-PP => ubiquinone (module M00128, partly present):
Step 1: 4-Hydroxybenzoate + all-trans-Polyprenyl diphosphate <=> 4-Hydroxy-3-polyprenylbenzoate. all-trans-Polyprenyl diphosphate + 4-Hydroxybenzoate <=> 4-Hydroxy-3-polyprenylbenzoate + Diphosphate (R05000, EC 2.5.1.39). Catalysed by 4-hydroxybenzoate polyprenyltransferase: Coq2 (119652473).
Step 2: 4-Hydroxy-3-polyprenylbenzoate <=> 3,4-Dihydroxy-5-polyprenylbenzoate. 4-Hydroxy-3-polyprenylbenzoate + 2 Reduced [2Fe-2S] ferredoxin + Oxygen + 2 H+ <=> 3,4-Dihydroxy-5-polyprenylbenzoate + 2 Oxidized [2Fe-2S] ferredoxin + H2O (R08770, EC 1.14.15.45). Catalysed by 4-hydroxy-3-polyprenylbenzoate 5-hydroxylase / 2-methoxy-6-polyprenylphenol 4-hydroxylase: Coq6 (119651456).
Step 3: 3,4-Dihydroxy-5-polyprenylbenzoate <=> 3-Methoxy-4-hydroxy-5-polyprenylbenzoate. 3,4-Dihydroxy-5-polyprenylbenzoate + S-Adenosyl-L-methionine <=> 3-Methoxy-4-hydroxy-5-polyprenylbenzoate + S-Adenosyl-L-homocysteine (R08771, EC 2.1.1.114). Catalysed by polyprenyldihydroxybenzoate methyltransferase / 3-demethylubiquinol 3-O-methyltransferase: Coq3 (119654558).
Step 4: 3-Methoxy-4-hydroxy-5-polyprenylbenzoate <=> 2-Polyprenyl-6-methoxyphenol. Reaction R08772. No gene is listed for this step.
Step 5: 2-Polyprenyl-6-methoxyphenol <=> 2-Methoxy-6-all-trans-polyprenyl-1,4-benzoquinol. 2-Polyprenyl-6-methoxyphenol + 2 Reduced [2Fe-2S] ferredoxin + Oxygen + 2 H+ <=> 2-Methoxy-6-all-trans-polyprenyl-1,4-benzoquinol + 2 Oxidized [2Fe-2S] ferredoxin + H2O (R13426, EC 1.14.15.46). Catalysed by 4-hydroxy-3-polyprenylbenzoate 5-hydroxylase / 2-methoxy-6-polyprenylphenol 4-hydroxylase: Coq6.
Step 6: 2-Methoxy-6-all-trans-polyprenyl-1,4-benzoquinol <=> 5-Methoxy-2-methyl-3-(all-trans-polyprenyl)benzene-1,4-diol. S-Adenosyl-L-methionine + 2-Methoxy-6-all-trans-polyprenyl-1,4-benzoquinol <=> S-Adenosyl-L-homocysteine + 5-Methoxy-2-methyl-3-(all-trans-polyprenyl)benzene-1,4-diol (R09737, EC 2.1.1.201). Catalysed by 2-methoxy-6-polyprenyl-1,4-benzoquinol methylase: Coq5 (119654854).
Step 7: 5-Methoxy-2-methyl-3-(all-trans-polyprenyl)benzene-1,4-diol => 2-Polyprenyl-3-methyl-6-methoxy-1,4-benzoquinone. Reaction R13456. No gene is listed for this step.
Step 8: 2-Polyprenyl-3-methyl-6-methoxy-1,4-benzoquinone <=> 2-Polyprenyl-3-methyl-5-hydroxy-6-methoxy-1,4-benzoquinone. 2-Polyprenyl-3-methyl-6-methoxy-1,4-benzoquinone + NADH + Oxygen <=> 2-Polyprenyl-3-methyl-5-hydroxy-6-methoxy-1,4-benzoquinone + NAD+ + H2O (R13408, EC 1.14.13.253). Catalysed by 3-demethoxyubiquinone 3-hydroxylase (NADH): Coq7 (119656664).
Step 9: 2-Polyprenyl-3-methyl-5-hydroxy-6-methoxy-1,4-benzoquinone <=> Ubiquinone. 2-Polyprenyl-3-methyl-5-hydroxy-6-methoxy-1,4-benzoquinone + S-Adenosyl-L-methionine <=> Ubiquinone + S-Adenosyl-L-homocysteine (R08781, EC 2.1.1.64). Catalysed by polyprenyldihydroxybenzoate methyltransferase / 3-demethylubiquinol 3-O-methyltransferase: Coq3.

De novo pyrimidine biosynthesis, glutamine (+ PRPP) => UMP (module M00051, partly present):
Step 1: L-Glutamine <=> Carbamoyl phosphate. 2 ATP + L-Glutamine + HCO3- + H2O <=> 2 ADP + Orthophosphate + L-Glutamate + Carbamoyl phosphate (R00575, EC 6.3.5.5). Catalysed by carbamoyl-phosphate synthase / aspartate carbamoyltransferase / dihydroorotase: rudimentary (119656597).
Step 2: Carbamoyl phosphate <=> N-Carbamoyl-L-aspartate. Carbamoyl phosphate + L-Aspartate <=> Orthophosphate + N-Carbamoyl-L-aspartate (R01397, EC 2.1.3.2). Catalysed by carbamoyl-phosphate synthase / aspartate carbamoyltransferase / dihydroorotase: rudimentary.
Step 3: N-Carbamoyl-L-aspartate <=> (S)-Dihydroorotate. (S)-Dihydroorotate + H2O <=> N-Carbamoyl-L-aspartate (R01993, EC 3.5.2.3). Catalysed by carbamoyl-phosphate synthase / aspartate carbamoyltransferase / dihydroorotase: rudimentary.
Step 4: (S)-Dihydroorotate <=> Orotate. (S)-Dihydroorotate + Quinone <=> Orotate + Hydroquinone (R01868, EC 1.3.5.2). Catalysed by dihydroorotate dehydrogenase: Dhod (119660316).
Step 5: Orotate + 5-Phospho-alpha-D-ribose 1-diphosphate <=> Orotidine 5'-phosphate. Orotidine 5'-phosphate + Diphosphate <=> Orotate + 5-Phospho-alpha-D-ribose 1-diphosphate (R01870, EC 2.4.2.10). Catalysed by uridine monophosphate synthetase: r-l (119659530).
Step 6: Orotidine 5'-phosphate <=> UMP. Orotidine 5'-phosphate <=> UMP + CO2 (R00965, EC 4.1.1.23). Catalysed by uridine monophosphate synthetase: r-l.

beta-Oxidation, peroxisome, tri/dihydroxycholestanoyl-CoA => choloyl/chenodeoxycholoyl-CoA (module M00862, partly present):
Step 1: (25S)-3alpha,7alpha,12alpha-Trihydroxy-5beta-cholestan-26-oyl-CoA <=> (24E)-3alpha,7alpha,12alpha-Trihydroxy-5beta-cholest-24-enoyl-CoA. Reaction R08735. No gene is listed for this step.
Step 2: (24E)-3alpha,7alpha,12alpha-Trihydroxy-5beta-cholest-24-enoyl-CoA <=> (24R,25R)-3alpha,7alpha,12alpha,24-Tetrahydroxy-5beta-cholestanoyl-CoA. (24R,25R)-3alpha,7alpha,12alpha,24-Tetrahydroxy-5beta-cholestanoyl-CoA <=> (24E)-3alpha,7alpha,12alpha-Trihydroxy-5beta-cholest-24-enoyl-CoA + H2O (R04813, EC 4.2.1.107). Catalysed by (3R)-3-hydroxyacyl-CoA dehydrogenase / 3a,7a,12a-trihydroxy-5b-cholest-24-enoyl-CoA hydratase / enoyl-CoA hydratase 2: Mfe2.
Step 3: (24R,25R)-3alpha,7alpha,12alpha,24-Tetrahydroxy-5beta-cholestanoyl-CoA <=> 3alpha,7alpha,12alpha-Trihydroxy-5beta-24-oxocholestanoyl-CoA. (24R,25R)-3alpha,7alpha,12alpha,24-Tetrahydroxy-5beta-cholestanoyl-CoA + NAD+ <=> 3alpha,7alpha,12alpha-Trihydroxy-5beta-24-oxocholestanoyl-CoA + NADH + H+ (R04812, EC 1.1.1.-). Catalysed by (3R)-3-hydroxyacyl-CoA dehydrogenase / 3a,7a,12a-trihydroxy-5b-cholest-24-enoyl-CoA hydratase / enoyl-CoA hydratase 2: Mfe2.
Step 4: 3alpha,7alpha,12alpha-Trihydroxy-5beta-24-oxocholestanoyl-CoA <=> Choloyl-CoA. Propanoyl-CoA + Choloyl-CoA <=> CoA + 3alpha,7alpha,12alpha-Trihydroxy-5beta-24-oxocholestanoyl-CoA (R03719, EC 2.3.1.176). Catalysed by sterol carrier protein 2: ScpX.
Step 5: New starting compound: (25S)-3alpha,7alpha-Dihydroxy-5beta-cholestanoyl-CoA <=> (24E)-3alpha,7alpha-Dihydroxy-5beta-cholest-24-enoyl-CoA. Reaction R08740. No gene is listed for this step.
Step 6: (24E)-3alpha,7alpha-Dihydroxy-5beta-cholest-24-enoyl-CoA <=> (24R,25R)-3alpha,7alpha,24-Trihydroxy-5beta-cholestanoyl-CoA. (24E)-3alpha,7alpha-Dihydroxy-5beta-cholest-24-enoyl-CoA + H2O <=> (24R,25R)-3alpha,7alpha,24-Trihydroxy-5beta-cholestanoyl-CoA (R04809, EC 4.2.1.107). Catalysed by (3R)-3-hydroxyacyl-CoA dehydrogenase / 3a,7a,12a-trihydroxy-5b-cholest-24-enoyl-CoA hydratase / enoyl-CoA hydratase 2: Mfe2.
Step 7: (24R,25R)-3alpha,7alpha,24-Trihydroxy-5beta-cholestanoyl-CoA <=> 3alpha,7alpha-Dihydroxy-5beta-24-oxocholestanoyl-CoA. (24R,25R)-3alpha,7alpha,24-Trihydroxy-5beta-cholestanoyl-CoA + NAD+ <=> 3alpha,7alpha-Dihydroxy-5beta-24-oxocholestanoyl-CoA + NADH + H+ (R04810, EC 1.1.1.-). Catalysed by (3R)-3-hydroxyacyl-CoA dehydrogenase / 3a,7a,12a-trihydroxy-5b-cholest-24-enoyl-CoA hydratase / enoyl-CoA hydratase 2: Mfe2.
Step 8: 3alpha,7alpha-Dihydroxy-5beta-24-oxocholestanoyl-CoA <=> Chenodeoxycholoyl-CoA. Propanoyl-CoA + Chenodeoxycholoyl-CoA <=> CoA + 3alpha,7alpha-Dihydroxy-5beta-24-oxocholestanoyl-CoA (R04811, EC 2.3.1.176). Catalysed by sterol carrier protein 2: ScpX.

Heme biosynthesis, bacteria, glutamyl-tRNA => coproporphyrin III => heme (module M00926, partly present):
Step 1: L-Glutamyl-tRNA(Glu) <=> (S)-4-Amino-5-oxopentanoate. Reaction R04109. No gene is listed for this step.
Step 2: (S)-4-Amino-5-oxopentanoate <=> 5-Aminolevulinate. Reaction R02272. No gene is listed for this step.
Step 3: 5-Aminolevulinate <=> Porphobilinogen. Reaction R00036 (119653494), as in step 2 of module M00868.
Step 4: Porphobilinogen <=> Hydroxymethylbilane. Reaction R00084 (l(3)02640), as in step 3 of module M00868.
Step 5: Hydroxymethylbilane <=> Uroporphyrinogen III. Reaction R03165 (Uros1), as in step 4 of module M00868.
Step 6: Uroporphyrinogen III <=> Coproporphyrinogen III. Reaction R03197 (Urod), as in step 5 of module M00868.
Step 7: Coproporphyrinogen III <=> Coproporphyrin III. Coproporphyrinogen III + 3 Oxygen <=> Coproporphyrin III + 3 Hydrogen peroxide (R04178, EC 1.3.3.15). Catalysed by protoporphyrinogen/coproporphyrinogen III oxidase: Ppox.
Step 8: Coproporphyrin III <=> Fe-coproporphyrin III. Fe-coproporphyrin III + 2 H+ <=> Coproporphyrin III + Fe2+ (R11329, EC 4.99.1.9). Catalysed by protoporphyrin/coproporphyrin ferrochelatase: FeCH.
Step 9: Fe-coproporphyrin III <=> Heme. Reaction R11522. No gene is listed for this step.

NAD biosynthesis, tryptophan => quinolinate => NAD (module M00912, partly present):
Step 1: L-Tryptophan <=> L-Formylkynurenine. L-Tryptophan + Oxygen <=> L-Formylkynurenine (R00678, EC 1.13.11.11). Catalysed by tryptophan 2,3-dioxygenase: vermilion (119649349).
Step 2: L-Formylkynurenine <=> L-Kynurenine. L-Formylkynurenine + H2O <=> Formate + L-Kynurenine (R01959, EC 3.5.1.9). Catalysed by arylformamidase: 119650941, 119650942, 119650943.
Step 3: L-Kynurenine <=> 3-Hydroxy-L-kynurenine. L-Kynurenine + Oxygen + NADPH + H+ <=> 3-Hydroxy-L-kynurenine + NADP+ + H2O (R01960, EC 1.14.13.9). Catalysed by kynurenine 3-monooxygenase: cn (119660006).
Step 4: 3-Hydroxy-L-kynurenine <=> 3-Hydroxyanthranilate. Reaction R02668. No gene is listed for this step.
Step 5: 3-Hydroxyanthranilate <=> 2-Amino-3-carboxymuconate semialdehyde. Reaction R02665. No gene is listed for this step.
Step 6: 2-Amino-3-carboxymuconate semialdehyde <=> Quinolinate. Quinolinate + H2O <=> 2-Amino-3-carboxymuconate semialdehyde (R04293). Non-enzymatic.
Step 7: Quinolinate <=> Nicotinate D-ribonucleotide. Reaction R03348. No gene is listed for this step.
Step 8: Nicotinate D-ribonucleotide <=> Deamino-NAD+. ATP + Nicotinate D-ribonucleotide <=> Diphosphate + Deamino-NAD+ (R03005, EC 2.7.7.1, 2.7.7.18). Catalysed by nicotinamide mononucleotide adenylyltransferase: Nmnat (119653043).
Step 9: Deamino-NAD+ <=> NAD+. ATP + Deamino-NAD+ + L-Glutamine + H2O <=> AMP + Diphosphate + NAD+ + L-Glutamate (R00257, EC 6.3.5.1). Catalysed by NAD+ synthase (glutamine-hydrolysing): Nadsyn (119656544).

Catecholamine biosynthesis, tyrosine => dopamine => noradrenaline => adrenaline (module M00042, partly present):
Step 1: L-Tyrosine <=> 3,4-Dihydroxy-L-phenylalanine. L-Tyrosine + Oxygen <=> 3,4-Dihydroxy-L-phenylalanine + H2O (R00731, EC 1.14.18.1). Catalysed by tyrosinase: 119646185. Alternatively: Tetrahydrobiopterin + L-Tyrosine + Oxygen <=> 3,4-Dihydroxy-L-phenylalanine + Dihydrobiopterin + H2O (R01815, EC 1.14.16.2). Catalysed by tyrosine 3-monooxygenase: ple (119648026).
Step 2: 3,4-Dihydroxy-L-phenylalanine <=> Dopamine. 3,4-Dihydroxy-L-phenylalanine <=> Dopamine + CO2 (R02080, EC 4.1.1.28). Catalysed by aromatic-L-amino-acid/L-tryptophan decarboxylase: 119650592.
Step 3: Dopamine <=> L-Noradrenaline. Dopamine + 2 Ascorbate + Oxygen <=> L-Noradrenaline + 2 Monodehydroascorbate + H2O (R02535, EC 1.14.17.1). Catalysed by dopamine beta-monooxygenase: Tbh (119656744).
Step 4: L-Noradrenaline <=> L-Adrenaline. Reaction R02533. No gene is listed for this step.

Purine degradation, xanthine => urea (module M00546, partly present):
Step 1: Xanthine <=> Urate. Reaction R02103 (119646436, 119647022, 119647097, 119647240, 119651539, ry, 119657859), as in step 7 of module M00958. Alternatively: Reaction R02107 (119646436, 119647022, 119647097, 119647240, 119651539, ry, 119657859), as in step 7 of module M00958.
Step 2: Urate <=> 5-Hydroxyisourate. Urate + Oxygen + H2O <=> 5-Hydroxyisourate + Hydrogen peroxide (R02106, EC 1.7.3.3). Catalysed by urate oxidase: Uro (119646430).
Step 3: 5-Hydroxyisourate <=> 5-Hydroxy-2-oxo-4-ureido-2,5-dihydro-1H-imidazole-5-carboxylate. Reaction R06601. No gene is listed for this step.
Step 4: 5-Hydroxy-2-oxo-4-ureido-2,5-dihydro-1H-imidazole-5-carboxylate <=> (S)-Allantoin. Reaction R06604. No gene is listed for this step.
Step 5: (S)-Allantoin <=> Allantoate. (S)-Allantoin + H2O <=> Allantoate (R02425, EC 3.5.2.5). Catalysed by allantoinase: 119657771.
Step 6: Allantoate <=> Urea. Reaction R02422. No gene is listed for this step.

Keratan sulfate degradation (module M00079, partly present):
Step 1: Keratan sulfate <=> (Gal)2 (GlcNAc)2 (S)3. Reaction R07805. No gene is listed for this step.
Step 2: (Gal)2 (GlcNAc)2 (S)3 <=> (Gal)2 (GlcNAc)2 (S)2. Reaction R07806. No gene is listed for this step.
Step 3: (Gal)2 (GlcNAc)2 (S)2 <=> (Gal)1 (GlcNAc)2 (S)2. G01977 + H2O <=> G13073 + D-Galactose (R07807, EC 3.2.1.23). Catalysed by beta-galactosidase: 119652343, 119652495, 119652861.
Step 4: (Gal)1 (GlcNAc)2 (S)2 <=> (Gal)1 (GlcNAc)2 (S)1. G13073 + H2O <=> G13074 + Sulfate (R07808, EC 3.1.6.14). Catalysed by N-acetylglucosamine-6-sulfatase: 119654404.
Step 5: (Gal)1 (GlcNAc)2 (S)1 <=> (Gal)1 (GlcNAc)1 (S)1. G13074 + H2O <=> G01391 + N-Acetyl-D-glucosamine (R07809, EC 3.2.1.52). Catalysed by hexosaminidase: Hexo1 (119650105), 119651014, 119651793, Hexo2 (119657004).
Alternative to steps 4-5: (Gal)1 (GlcNAc)2 (S)2 <=> (Gal)1 (GlcNAc)1 (S)1. G13073 + H2O <=> G01391 + N-Acetyl-D-glucosamine 6-sulfate (R07810, EC 3.2.1.52). Catalysed by hexosaminidase: Hexo1, 119651014, 119651793, Hexo2.

Lipoic acid biosynthesis, plants and bacteria, octanoyl-ACP => dihydrolipoyl-E2/H (module M00881, partly present):
Step 1: Octanoyl-[acp] <=> [Lipoyl-carrier protein E2]-N6-octanoyl-L-lysine. Octanoyl-[acp] + Lipoyl-carrier protein E2 <=> [Lipoyl-carrier protein E2]-N6-octanoyl-L-lysine + Acyl-carrier protein (R12427, EC 2.3.1.181). Catalysed by lipoyltransferase 1: Lipt1.
Step 2: [Lipoyl-carrier protein E2]-N6-octanoyl-L-lysine <=> Enzyme N6-(dihydrolipoyl)lysine. [Lipoyl-carrier protein E2]-N6-octanoyl-L-lysine + [Fe-S] cluster scaffold protein carrying a [4Fe-4S]2+ cluster + 2 S-Adenosyl-L-methionine + 2 Reduced [2Fe-2S] ferredoxin + 8 H+ <=> Enzyme N6-(dihydrolipoyl)lysine + [Fe-S] cluster scaffold protein + 2 Hydrogen sulfide + 4 Fe2+ + 2 L-Methionine + 2 5'-Deoxyadenosine + 2 Oxidized [2Fe-2S] ferredoxin (R12423, EC 2.8.1.8). Catalysed by lipoyl synthase: Las.
Step 3: From the substrate of step 1: Octanoyl-[acp] <=> [Glycine cleavage system H]-N6-octanoyl-L-lysine. Reaction R12428 (Lipt2), as in step 1 of module M00883.
Step 4: [Glycine cleavage system H]-N6-octanoyl-L-lysine <=> Dihydrolipoylprotein. Reaction R12424 (Las), as in step 2 of module M00883.

Ornithine-ammonia cycle (module M00978, partly present):
Step 1: Ammonia <=> L-Glutamine. ATP + L-Glutamate + Ammonia <=> ADP + Orthophosphate + L-Glutamine (R00253, EC 6.3.1.2). Catalysed by glutamine synthetase: Gs2 (119652476), 119653149, 119661330.
Step 2: L-Glutamine <=> Carbamoyl phosphate. Reaction R00575 (rudimentary), as in step 1 of module M00051.
Step 3: Carbamoyl phosphate <=> L-Citrulline. Reaction R01398. No gene is listed for this step.
Step 4: L-Citrulline <=> N-(L-Arginino)succinate. ATP + L-Citrulline + L-Aspartate <=> AMP + Diphosphate + N-(L-Arginino)succinate (R01954, EC 6.3.4.5). Catalysed by argininosuccinate synthase: Ass (119656011).
